Gut microbiome atlas model msp_1820: Vitamin B6 metabolism
Organism: Clostridium sp. CL-2 (metagenomic species pangenome msp_1820)
3 reactions.
The model file names no subsystems; reactions are grouped by the subsystem or pathway that their identifiers have in BiGG, VMH, KEGG or MetaCyc, so a group may be only a fragment of its pathway.

1. ATP:pyridoxal 5'-phosphotransferase, EC 2.7.1.35
   ATP + Pyridoxal => ADP + Pyridoxal phosphate  (cytosol)

2. ATP:pyridoxal 5'-phosphotransferase, EC 2.7.1.35
   ATP + Pyridoxol => ADP + Pyridoxine phosphate  (cytosol)

3. ATP:pyridoxal 5'-phosphotransferase, EC 2.7.1.35
   ATP + PM => ADP + Pyridoxamine phosphate  (cytosol)